GCA_000024265.1 (dienerlab/2026_strain_course), a genome-scale metabolic model of an organism or community that the file does not name: subsystems with one or two reactions (part 1 of 3)

PPI-HYD
- H2O + PPi → 2 Phosphate + H+ in the cytosol. diphosphate phosphohydrolase (EC 3.6.1.1), encoded by CP001726_1_953.
- H2O + Triphosphate → PPi + Phosphate + H+ in the cytosol. Triphosphate phosphohydrolase (EC 3.6.1.1), encoded by CP001726_1_953.

glycolate and glyoxylate degradation I
- H+ + 2 Glyoxalate → CO2 + Tartronate semialdehyde in the cytosol. glyoxylate carboxy-lyase (dimerizing; tartronate-semialdehyde-forming) (EC 4.1.1.47), encoded by CP001726_1_1873.

pyruvate fermentation to acetoin III
- H+ + Pyruvate + TPP → CO2 + 2-Hydroxyethyl-ThPP in the cytosol. pyruvate:thiamin diphosphate acetaldehydetransferase (decarboxylating) (EC 2.2.1.6), encoded by CP001726_1_1873.
- H+ + 4MOP → CO2 + 3-Methylbutanal in the cytosol. 4-Methyl-2-oxopentanoate decarboxylase (EC 4.1.1.72), no gene assigned.

dipyrromethane cofactor biosynthesis
- H2O + 4 Porphobilinogen → 4 NH3 + Hydroxymethylbilane in the cytosol. porphobilinogen:(4-[2-carboxyethyl]-3-[carboxymethyl]pyrrol-2-yl)methyltransferase (hydrolysing) (EC 2.5.1.61), encoded by CP001726_1_2065.

EXC-STARCH-N27
- H2O + ATP → Phosphate + H+ + ADP in the cytosol. ATP phosphohydrolase (protein-secreting) (EC 7.1.2.2), encoded by CP001726_1_1042.

NA-F0F1ATPSYN
- H2O + ATP → Phosphate + H+ + ADP in the cytosol. ATP phosphohydrolase (protein-secreting) (EC 7.1.2.2), encoded by CP001726_1_1042.
- Phosphate [cytosol] + H+ [cytosol] + ADP [cytosol] + 4 Na+ [extracellular space] → H2O [cytosol] + ATP [cytosol] + 4 Na+ [cytosol]. Na+ F1FO ATP synthase (EC 7.2.2.1), encoded by CP001726_1_1042.

PI-ABC-TRANS
- H2O + ATP → Phosphate + H+ + ADP in the cytosol. ATP phosphohydrolase (protein-secreting) (EC 7.1.2.2), encoded by CP001726_1_1042.
- H2O [cytosol] + ATP [cytosol] + Phosphate [extracellular space] → 2 Phosphate [cytosol] + H+ [cytosol] + ADP [cytosol]. phosphate-transporting ATPase (EC 3.6.3.27, 3.A.1.7.-, 7.3.2.1), encoded by CP001726_1_1776 or CP001726_1_2560.

arsenate detoxification III (mycothiol)
- H2O + ATP → Phosphate + H+ + ADP in the cytosol. ATP phosphohydrolase (protein-secreting) (EC 7.1.2.2), encoded by CP001726_1_1042.

arsenate detoxification II
- H2O + ATP → Phosphate + H+ + ADP in the cytosol. ATP phosphohydrolase (protein-secreting) (EC 7.1.2.2), encoded by CP001726_1_1042.

molybdenum cofactor biosynthesis
- H2O + ATP → Phosphate + H+ + ADP in the cytosol. ATP phosphohydrolase (protein-secreting) (EC 7.1.2.2), encoded by CP001726_1_1042.
- H2O [cytosol] + ATP [cytosol] + Molybdate [extracellular space] → Phosphate [cytosol] + H+ [cytosol] + ADP [cytosol] + Molybdate [cytosol]. ATP phosphohydrolase (molybdate-importing) (EC 3.6.3.29, 3.A.1.8.-), encoded by CP001726_1_1119.

roxarsone degradation I
- H2O + ATP → Phosphate + H+ + ADP in the cytosol. ATP phosphohydrolase (protein-secreting) (EC 7.1.2.2), encoded by CP001726_1_1042.

arsenate detoxification I
- H2O + ATP → Phosphate + H+ + ADP in the cytosol. ATP phosphohydrolase (protein-secreting) (EC 7.1.2.2), encoded by CP001726_1_1042.
- H2O [cytosol] + ATP [cytosol] + Phosphate [extracellular space] → 2 Phosphate [cytosol] + H+ [cytosol] + ADP [cytosol]. phosphate-transporting ATPase (EC 3.6.3.27, 3.A.1.7.-, 7.3.2.1), encoded by CP001726_1_1776 or CP001726_1_2560.

PWY-8421
- H2O + ATP → Phosphate + H+ + ADP in the cytosol. ATP phosphohydrolase (protein-secreting) (EC 7.1.2.2), encoded by CP001726_1_1042.

PWY-8422
- H2O + ATP → Phosphate + H+ + ADP in the cytosol. ATP phosphohydrolase (protein-secreting) (EC 7.1.2.2), encoded by CP001726_1_1042.

PWY-8423
- H2O + ATP → Phosphate + H+ + ADP in the cytosol. ATP phosphohydrolase (protein-secreting) (EC 7.1.2.2), encoded by CP001726_1_1042.

PWY2B4Q-9
- H2O + ATP → Phosphate + H+ + ADP in the cytosol. ATP phosphohydrolase (protein-secreting) (EC 7.1.2.2), encoded by CP001726_1_1042.

NAD salvage pathway III (to nicotinamide riboside)
- H2O + NADP → Phosphate + NAD in the cytosol. NADP+ 2'-phosphohydrolase (EC 3.1.3.2, 3.1.3.1), encoded by CP001726_1_1088.

polyphosphate metabolism
- PPi + ATP ⇌ ADP + Triphosphate in the cytosol. polyphosphate kinase (EC 2.7.4.1), encoded by CP001726_1_718.
- Phosphate + ATP → PPi + ADP in the cytosol. polyphosphate kinase (EC 2.7.4.1), encoded by CP001726_1_718.

S-adenosyl-L-methionine biosynthesis
- H2O + ATP + L-Methionine → PPi + Phosphate + H+ + S-Adenosyl-L-methionine in the cytosol. ATP:L-methionine S-adenosyltransferase (EC 2.5.1.6), encoded by CP001726_1_1304.
- H2O + ATP + Selenomethionine → PPi + Phosphate + H+ + Se-Adenosylselenomethionine in the cytosol. ATP:L-selenomethione S-adenosyltransferase (EC 2.5.1.6), encoded by CP001726_1_1304.

lactate biosynthesis (archaea)
- H2O + NAD + 2-Oxopropanal → 2 H+ + Pyruvate + NADH in the cytosol. Pyruvaldehyde:NAD+ oxidoreductase (EC 1.2.1.22), encoded by CP001726_1_1834.
- H2O + NAD + L-Lactaldehyde → 2 H+ + NADH + L-Lactate in the cytosol. (S)-lactaldehyde:NAD+ oxidoreductase (EC 1.2.1.21), encoded by CP001726_1_1834.

methylglyoxal degradation VII
- H2O + NAD + 2-Oxopropanal → 2 H+ + Pyruvate + NADH in the cytosol. Pyruvaldehyde:NAD+ oxidoreductase (EC 1.2.1.22), encoded by CP001726_1_1834.

L-rhamnose degradation II
- H2O + NAD + 2-Oxopropanal → 2 H+ + Pyruvate + NADH in the cytosol. Pyruvaldehyde:NAD+ oxidoreductase (EC 1.2.1.22), encoded by CP001726_1_1834.
- H2O + NAD + L-Lactaldehyde → 2 H+ + NADH + L-Lactate in the cytosol. (S)-lactaldehyde:NAD+ oxidoreductase (EC 1.2.1.21), encoded by CP001726_1_1834.

L-lactaldehyde degradation (aerobic)
- H2O + NAD + 2-Oxopropanal → 2 H+ + Pyruvate + NADH in the cytosol. Pyruvaldehyde:NAD+ oxidoreductase (EC 1.2.1.22), encoded by CP001726_1_1834.
- H2O + NAD + L-Lactaldehyde → 2 H+ + NADH + L-Lactate in the cytosol. (S)-lactaldehyde:NAD+ oxidoreductase (EC 1.2.1.21), encoded by CP001726_1_1834.

L-malate degradation II
- H+ + Oxaloacetate → CO2 + Pyruvate in the cytosol. oxaloacetate carboxy-lyase (pyruvate-forming) (EC 4.1.1.112), encoded by CP001726_1_2538.

2-hydroxypenta-2,4-dienoate degradation
- NAD + CoA + Acetaldehyde ⇌ H+ + NADH + Acetyl-CoA in the cytosol. acetaldehyde:NAD+ oxidoreductase (CoA-acetylating) (EC 1.2.1.10), no gene assigned.
- NAD + CoA + Butanal ⇌ H+ + NADH + Butyryl-CoA in the cytosol. butanal:NAD+ oxidoreductase (CoA-acylating) (EC 1.2.1.10), no gene assigned.

triethylamine degradation
- NAD + CoA + Acetaldehyde ⇌ H+ + NADH + Acetyl-CoA in the cytosol. acetaldehyde:NAD+ oxidoreductase (CoA-acetylating) (EC 1.2.1.10), no gene assigned.
- NAD + CoA + Butanal ⇌ H+ + NADH + Butyryl-CoA in the cytosol. butanal:NAD+ oxidoreductase (CoA-acylating) (EC 1.2.1.10), no gene assigned.

2'-deoxy-alpha-D-ribose 1-phosphate degradation
- NAD + CoA + Acetaldehyde ⇌ H+ + NADH + Acetyl-CoA in the cytosol. acetaldehyde:NAD+ oxidoreductase (CoA-acetylating) (EC 1.2.1.10), no gene assigned.
- NAD + CoA + Butanal ⇌ H+ + NADH + Butyryl-CoA in the cytosol. butanal:NAD+ oxidoreductase (CoA-acylating) (EC 1.2.1.10), no gene assigned.

2-deoxy-D-ribose degradation I
- NAD + CoA + Acetaldehyde ⇌ H+ + NADH + Acetyl-CoA in the cytosol. acetaldehyde:NAD+ oxidoreductase (CoA-acetylating) (EC 1.2.1.10), no gene assigned.
- NAD + CoA + Butanal ⇌ H+ + NADH + Butyryl-CoA in the cytosol. butanal:NAD+ oxidoreductase (CoA-acylating) (EC 1.2.1.10), no gene assigned.

sulfoacetaldehyde degradation IV
- NAD + CoA + Acetaldehyde ⇌ H+ + NADH + Acetyl-CoA in the cytosol. acetaldehyde:NAD+ oxidoreductase (CoA-acetylating) (EC 1.2.1.10), no gene assigned.
- NAD + CoA + Butanal ⇌ H+ + NADH + Butyryl-CoA in the cytosol. butanal:NAD+ oxidoreductase (CoA-acylating) (EC 1.2.1.10), no gene assigned.

sulfoacetaldehyde degradation I
- Phosphate + Acetyl-CoA ⇌ CoA + Acetylphosphate in the cytosol. acetyl-CoA:phosphate acetyltransferase (EC 2.3.1.8), encoded by CP001726_1_1724.
- Phosphate + Sulfoacetaldehyde → Acetylphosphate + Sulfite in the cytosol. acetyl-phosphate:sulfite S-acetyltransferase (acyl-phosphate hydrolysing, 2-oxoethyl-forming) (EC 2.3.3.15), encoded by CP001726_1_1873.

sulfolactate degradation II
- Phosphate + Acetyl-CoA ⇌ CoA + Acetylphosphate in the cytosol. acetyl-CoA:phosphate acetyltransferase (EC 2.3.1.8), encoded by CP001726_1_1724.
- Phosphate + Sulfoacetaldehyde → Acetylphosphate + Sulfite in the cytosol. acetyl-phosphate:sulfite S-acetyltransferase (acyl-phosphate hydrolysing, 2-oxoethyl-forming) (EC 2.3.3.15), encoded by CP001726_1_1873.

L-alanine degradation II (to D-lactate)
- H2O + NAD + L-Glutamate ⇌ H+ + NH3 + NADH + 2-Oxoglutarate in the cytosol. L-Glutamate:NAD+ oxidoreductase (deaminating) (EC 1.4.1.3), encoded by CP001726_1_1798.
- 2-Oxoglutarate + L-Alanine ⇌ Pyruvate + L-Glutamate in the cytosol. L-Alanine:2-oxoglutarate aminotransferase (EC 2.6.1.2), encoded by CP001726_1_1465.

L-glutamate degradation I
- H2O + NAD + L-Glutamate ⇌ H+ + NH3 + NADH + 2-Oxoglutarate in the cytosol. L-Glutamate:NAD+ oxidoreductase (deaminating) (EC 1.4.1.3), encoded by CP001726_1_1798.

L-glutamate biosynthesis II
- H2O + NAD + L-Glutamate ⇌ H+ + NH3 + NADH + 2-Oxoglutarate in the cytosol. L-Glutamate:NAD+ oxidoreductase (deaminating) (EC 1.4.1.3), encoded by CP001726_1_1798.
- H2O + NADP + L-Glutamate ⇌ H+ + NH3 + 2-Oxoglutarate + NADPH in the cytosol. L-Glutamate:NADP+ oxidoreductase (deaminating) (EC 1.4.1.4), encoded by CP001726_1_2777 or CP001726_1_1798.

4-aminobutanoate degradation V
- H2O + NAD + L-Glutamate ⇌ H+ + NH3 + NADH + 2-Oxoglutarate in the cytosol. L-Glutamate:NAD+ oxidoreductase (deaminating) (EC 1.4.1.3), encoded by CP001726_1_1798.
- 2 NADH + Crotonyl-CoA + 2 Oxidizedferredoxin → 2 NAD + Butyryl-CoA + 2 Reducedferredoxin in the cytosol. Butyryl-CoA dehydrogenase (Etf complex) (EC 1.3.1.109), encoded by CP001726_1_1854.

L-glutamate degradation X
- H2O + NAD + L-Glutamate ⇌ H+ + NH3 + NADH + 2-Oxoglutarate in the cytosol. L-Glutamate:NAD+ oxidoreductase (deaminating) (EC 1.4.1.3), encoded by CP001726_1_1798.
- H2O + NADP + L-Glutamate ⇌ H+ + NH3 + 2-Oxoglutarate + NADPH in the cytosol. L-Glutamate:NADP+ oxidoreductase (deaminating) (EC 1.4.1.4), encoded by CP001726_1_2777 or CP001726_1_1798.

ethene biosynthesis IV (engineered)
- H2O + NAD + L-Glutamate ⇌ H+ + NH3 + NADH + 2-Oxoglutarate in the cytosol. L-Glutamate:NAD+ oxidoreductase (deaminating) (EC 1.4.1.3), encoded by CP001726_1_1798.

L-glutamine degradation II
- H2O + NADP + L-Glutamate ⇌ H+ + NH3 + 2-Oxoglutarate + NADPH in the cytosol. L-Glutamate:NADP+ oxidoreductase (deaminating) (EC 1.4.1.4), encoded by CP001726_1_2777 or CP001726_1_1798.

L-glutamate biosynthesis III
- H2O + NADP + L-Glutamate ⇌ H+ + NH3 + 2-Oxoglutarate + NADPH in the cytosol. L-Glutamate:NADP+ oxidoreductase (deaminating) (EC 1.4.1.4), encoded by CP001726_1_2777 or CP001726_1_1798.

5-oxo-L-proline metabolism
- 2 H2O + ATP + 5-Oxoproline → Phosphate + H+ + ADP + L-Glutamate in the cytosol. 5-oxo-L-proline amidohydrolase (ATP-hydrolysing) (EC 3.5.2.9), encoded by CP001726_1_177 or CP001726_1_181.

L-alanine biosynthesis II
- 2-Oxoglutarate + L-Alanine ⇌ Pyruvate + L-Glutamate in the cytosol. L-Alanine:2-oxoglutarate aminotransferase (EC 2.6.1.2), encoded by CP001726_1_1465.

PWY-8189
- 2-Oxoglutarate + L-Alanine ⇌ Pyruvate + L-Glutamate in the cytosol. L-Alanine:2-oxoglutarate aminotransferase (EC 2.6.1.2), encoded by CP001726_1_1465.
- H+ + CO2 + Acetyl-CoA + 2 Reducedferredoxin ⇌ Pyruvate + CoA + 2 Oxidizedferredoxin in the cytosol. pyruvate ferredoxin oxidoreductase (EC 1.2.7.1), encoded by CP001726_1_421.

trans-4-hydroxy-L-proline degradation II
- H2O + NADP + 2,5-Dioxopentanoate ⇌ 2 H+ + 2-Oxoglutarate + NADPH in the cytosol. 2,5-dioxopentanoate:NADP+ 5-oxidoreductase (EC 1.2.1.3), encoded by CP001726_1_1834 or CP001726_1_2473.

L-arabinose degradation III
- H2O + NADP + 2,5-Dioxopentanoate ⇌ 2 H+ + 2-Oxoglutarate + NADPH in the cytosol. 2,5-dioxopentanoate:NADP+ 5-oxidoreductase (EC 1.2.1.3), encoded by CP001726_1_1834 or CP001726_1_2473.
- L-Arabinonate → H2O + 2-Dehydro-3-deoxy-L-pentonate in the cytosol. L-Arabinonate hydro-lyase (EC 4.2.1.25), encoded by CP001726_1_1874.

D-galacturonate degradation II
- H2O + NADP + 2,5-Dioxopentanoate ⇌ 2 H+ + 2-Oxoglutarate + NADPH in the cytosol. 2,5-dioxopentanoate:NADP+ 5-oxidoreductase (EC 1.2.1.3), encoded by CP001726_1_1834 or CP001726_1_2473.

D-galactarate degradation II
- H2O + NADP + 2,5-Dioxopentanoate ⇌ 2 H+ + 2-Oxoglutarate + NADPH in the cytosol. 2,5-dioxopentanoate:NADP+ 5-oxidoreductase (EC 1.2.1.3), encoded by CP001726_1_1834 or CP001726_1_2473.

D-glucarate degradation II
- H2O + NADP + 2,5-Dioxopentanoate ⇌ 2 H+ + 2-Oxoglutarate + NADPH in the cytosol. 2,5-dioxopentanoate:NADP+ 5-oxidoreductase (EC 1.2.1.3), encoded by CP001726_1_1834 or CP001726_1_2473.

D-glucuronate degradation II
- H2O + NADP + 2,5-Dioxopentanoate ⇌ 2 H+ + 2-Oxoglutarate + NADPH in the cytosol. 2,5-dioxopentanoate:NADP+ 5-oxidoreductase (EC 1.2.1.3), encoded by CP001726_1_1834 or CP001726_1_2473.

L-lyxonate degradation
- H2O + NADP + 2,5-Dioxopentanoate ⇌ 2 H+ + 2-Oxoglutarate + NADPH in the cytosol. 2,5-dioxopentanoate:NADP+ 5-oxidoreductase (EC 1.2.1.3), encoded by CP001726_1_1834 or CP001726_1_2473.

D-xylose degradation V
- H2O + NADP + 2,5-Dioxopentanoate ⇌ 2 H+ + 2-Oxoglutarate + NADPH in the cytosol. 2,5-dioxopentanoate:NADP+ 5-oxidoreductase (EC 1.2.1.3), encoded by CP001726_1_1834 or CP001726_1_2473.
- D-Xylonate → H2O + 2-Dehydro-3-deoxy-D-xylonate in the cytosol. D-Xylonate hydro-lyase (EC 4.2.1.82), encoded by CP001726_1_1874.

oxalate degradation IV
- 2 H+ + O2 + Oxalate → 2 CO2 + H2O2 in the cytosol. oxalate:oxygen oxidoreductase (EC 1.2.3.4), encoded by CP001726_1_1044 or CP001726_1_1735 or CP001726_1_2854 or CP001726_1_289 or CP001726_1_3066.

UDP-alpha-D-glucose biosynthesis I
- UTP + Glucose-1-phosphate ⇌ PPi + UDP-glucose in the cytosol. UTP:alpha-D-glucose-1-phosphate uridylyltransferase (EC 2.7.7.64, 2.7.7.9), encoded by CP001726_1_2574.
- UTP + beta-L-Arabinose 1-phosphate ⇌ PPi + UDP-L-arabinose in the cytosol. UTP:beta-L-arabinose-1-phosphate uridylyltransferase (EC 2.7.7.64, 2.7.7.9), encoded by CP001726_1_2574.

type I lipoteichoic acid biosynthesis (S. aureus)
- UTP + Glucose-1-phosphate ⇌ PPi + UDP-glucose in the cytosol. UTP:alpha-D-glucose-1-phosphate uridylyltransferase (EC 2.7.7.64, 2.7.7.9), encoded by CP001726_1_2574.
- UTP + beta-L-Arabinose 1-phosphate ⇌ PPi + UDP-L-arabinose in the cytosol. UTP:beta-L-arabinose-1-phosphate uridylyltransferase (EC 2.7.7.64, 2.7.7.9), encoded by CP001726_1_2574.

heme b biosynthesis I (aerobic)
- Protoporphyrin + Fe2+ ⇌ 2 H+ + Heme in the cytosol. protoheme ferro-lyase (protoporphyrin-forming) (EC 4.98.1.1), encoded by CP001726_1_1558.

heme b biosynthesis V (aerobic)
- Protoporphyrin + Fe2+ ⇌ 2 H+ + Heme in the cytosol. protoheme ferro-lyase (protoporphyrin-forming) (EC 4.98.1.1), encoded by CP001726_1_1558.

heme b biosynthesis II (oxygen-independent)
- Protoporphyrin + Fe2+ ⇌ 2 H+ + Heme in the cytosol. protoheme ferro-lyase (protoporphyrin-forming) (EC 4.98.1.1), encoded by CP001726_1_1558.

glycine degradation (Stickland reaction)
- ATP + Acetate ⇌ ADP + Acetylphosphate in the cytosol. ATP:acetate phosphotransferase (EC 2.7.2.1), encoded by CP001726_1_1725.
- ATP + Propionate ⇌ ADP + Propionyl phosphate in the cytosol. ATP:propanoate phosphotransferase (EC 2.7.2.15, 2.7.2.1), encoded by CP001726_1_1725.

CO2 fixation into oxaloacetate (anaplerotic)
- H2O + CO2 + Phosphoenolpyruvate → Phosphate + H+ + Oxaloacetate in the cytosol. phosphate:oxaloacetate carboxy-lyase (adding phosphate;phosphoenolpyruvate-forming) (EC 4.1.1.31), encoded by CP001726_1_2968.

glycine biosynthesis III
- Glyoxalate + L-Alanine → Pyruvate + Glycine in the cytosol. L-Alanine:glyoxylate aminotransferase (EC 2.6.1.44), encoded by CP001726_1_1345 or CP001726_1_2337 or CP001726_1_619.

CMP-N-acetylneuraminate biosynthesis II (bacteria)
- H2O + UDP-N-acetylglucosamine → UDP + N-Acetyl-D-mannosamine in the cytosol. UDP-N-acetyl-D-glucosamine 2-epimerase (EC 5.1.3.14), encoded by CP001726_1_1599 or CP001726_1_2436.

UDP-N-acetyl-D-galactosamine biosynthesis I
- UDP-N-acetylglucosamine ⇌ UDP-N-acetyl-D-galactosamine in the cytosol. UDP-N-acetyl-D-glucosamine 4-epimerase (EC 5.1.3.7), encoded by CP001726_1_2417 or CP001726_1_3073.

teichuronic acid biosynthesis (B. subtilis 168)
- UDP-N-acetylglucosamine ⇌ UDP-N-acetyl-D-galactosamine in the cytosol. UDP-N-acetyl-D-glucosamine 4-epimerase (EC 5.1.3.7), encoded by CP001726_1_2417 or CP001726_1_3073.

UDP-2,3-diacetamido-2,3-dideoxy-alpha-D-mannuronate biosynthesis
- H2O + 2 NAD + UDP-N-acetylglucosamine ⇌ 3 H+ + 2 NADH + UDP-N-acetyl-D-glucosaminouronate in the cytosol. UDP-N-acetyl-D-glucosamine:NAD+ 6-oxidoreductase (EC 1.1.1.136), encoded by CP001726_1_1913 or CP001726_1_637.

UDP-N-acetyl-alpha-D-galactosaminuronate biosynthesis
- H2O + 2 NAD + UDP-N-acetylglucosamine ⇌ 3 H+ + 2 NADH + UDP-N-acetyl-D-glucosaminouronate in the cytosol. UDP-N-acetyl-D-glucosamine:NAD+ 6-oxidoreductase (EC 1.1.1.136), encoded by CP001726_1_1913 or CP001726_1_637.

ectoine biosynthesis
- ATP + L-Aspartate ⇌ ADP + 4-Phospho-L-aspartate in the cytosol. ATP:L-aspartate 4-phosphotransferase (EC 2.7.2.4), encoded by CP001726_1_2699.
- Phosphate + NADP + L-Aspartate4-semialdehyde ⇌ H+ + NADPH + 4-Phospho-L-aspartate in the cytosol. L-Aspartate-4-semialdehyde:NADP+ oxidoreductase (phosphorylating) (EC 1.2.1.11), encoded by CP001726_1_2698.

spermidine biosynthesis II
- ATP + L-Aspartate ⇌ ADP + 4-Phospho-L-aspartate in the cytosol. ATP:L-aspartate 4-phosphotransferase (EC 2.7.2.4), encoded by CP001726_1_2699.
- Phosphate + NADP + L-Aspartate4-semialdehyde ⇌ H+ + NADPH + 4-Phospho-L-aspartate in the cytosol. L-Aspartate-4-semialdehyde:NADP+ oxidoreductase (phosphorylating) (EC 1.2.1.11), encoded by CP001726_1_2698.

PWY-6559-2
- ATP + L-Aspartate ⇌ ADP + 4-Phospho-L-aspartate in the cytosol. ATP:L-aspartate 4-phosphotransferase (EC 2.7.2.4), encoded by CP001726_1_2699.
- Phosphate + NADP + L-Aspartate4-semialdehyde ⇌ H+ + NADPH + 4-Phospho-L-aspartate in the cytosol. L-Aspartate-4-semialdehyde:NADP+ oxidoreductase (phosphorylating) (EC 1.2.1.11), encoded by CP001726_1_2698.

norspermidine biosynthesis
- ATP + L-Aspartate ⇌ ADP + 4-Phospho-L-aspartate in the cytosol. ATP:L-aspartate 4-phosphotransferase (EC 2.7.2.4), encoded by CP001726_1_2699.
- Phosphate + NADP + L-Aspartate4-semialdehyde ⇌ H+ + NADPH + 4-Phospho-L-aspartate in the cytosol. L-Aspartate-4-semialdehyde:NADP+ oxidoreductase (phosphorylating) (EC 1.2.1.11), encoded by CP001726_1_2698.

grixazone biosynthesis
- ATP + L-Aspartate ⇌ ADP + 4-Phospho-L-aspartate in the cytosol. ATP:L-aspartate 4-phosphotransferase (EC 2.7.2.4), encoded by CP001726_1_2699.
- Phosphate + NADP + L-Aspartate4-semialdehyde ⇌ H+ + NADPH + 4-Phospho-L-aspartate in the cytosol. L-Aspartate-4-semialdehyde:NADP+ oxidoreductase (phosphorylating) (EC 1.2.1.11), encoded by CP001726_1_2698.

L-methionine biosynthesis IV
- ATP + L-Aspartate ⇌ ADP + 4-Phospho-L-aspartate in the cytosol. ATP:L-aspartate 4-phosphotransferase (EC 2.7.2.4), encoded by CP001726_1_2699.
- Phosphate + NADP + L-Aspartate4-semialdehyde ⇌ H+ + NADPH + 4-Phospho-L-aspartate in the cytosol. L-Aspartate-4-semialdehyde:NADP+ oxidoreductase (phosphorylating) (EC 1.2.1.11), encoded by CP001726_1_2698.

cremeomycin biosynthesis
- ATP + L-Aspartate ⇌ ADP + 4-Phospho-L-aspartate in the cytosol. ATP:L-aspartate 4-phosphotransferase (EC 2.7.2.4), encoded by CP001726_1_2699.
- Phosphate + NADP + L-Aspartate4-semialdehyde ⇌ H+ + NADPH + 4-Phospho-L-aspartate in the cytosol. L-Aspartate-4-semialdehyde:NADP+ oxidoreductase (phosphorylating) (EC 1.2.1.11), encoded by CP001726_1_2698.

L-asparagine biosynthesis I
- NH3 + ATP + L-Aspartate → PPi + 2 H+ + AMP + L-Asparagine in the cytosol. L-Aspartate:ammonia ligase (AMP-forming) (EC 6.3.5.4), encoded by CP001726_1_1052 or CP001726_1_2116.
- H2O + ATP + L-Glutamine + L-Aspartate → PPi + 2 H+ + AMP + L-Glutamate + L-Asparagine in the cytosol. L-aspartate:L-glutamine amido-ligase (AMP-forming) (EC 6.3.5.4), encoded by CP001726_1_1052 or CP001726_1_2116.

L-asparagine biosynthesis II
- NH3 + ATP + L-Aspartate → PPi + 2 H+ + AMP + L-Asparagine in the cytosol. L-Aspartate:ammonia ligase (AMP-forming) (EC 6.3.5.4), encoded by CP001726_1_1052 or CP001726_1_2116.

PWY-8402
- H2O + L-Asparagine → NH3 + L-Aspartate in the cytosol. L-Asparagine amidohydrolase (EC 3.5.1.38, 3.5.1.1), encoded by CP001726_1_757.

beta-alanine biosynthesis III
- H+ + L-Aspartate → CO2 + beta-Alanine in the cytosol. L-aspartate 1-carboxy-lyase (beta-alanine-forming) (EC 4.1.1.15), encoded by CP001726_1_152.

PWY-8419
- L-Aspartate → NH3 + Fumarate in the cytosol. L-Aspartate ammonia-lyase (EC 3.5.1.38, 3.5.1.1), encoded by CP001726_1_757.

formate oxidation to CO2
- NAD + Formate → CO2 + NADH in the cytosol. Formate:NAD+ oxidoreductase (EC 1.17.1.9), encoded by CP001726_1_1678.

oxalate degradation III
- NAD + Formate → CO2 + NADH in the cytosol. Formate:NAD+ oxidoreductase (EC 1.17.1.9), encoded by CP001726_1_1678.

oxalate degradation VI
- NAD + Formate → CO2 + NADH in the cytosol. Formate:NAD+ oxidoreductase (EC 1.17.1.9), encoded by CP001726_1_1678.

PWY-8187
- H2O + L-Arginine → NH3 + Citrulline in the cytosol. L-Arginine iminohydrolase (EC 3.5.3.6), encoded by CP001726_1_156 or CP001726_1_1945.
- Carbamoylphosphate + Ornithine → Phosphate + H+ + Citrulline in the cytosol. Carbamoyl-phosphate:L-ornithine carbamoyltransferase (EC 2.1.3.3), encoded by CP001726_1_1944 or CP001726_1_2187 or CP001726_1_2705 or CP001726_1_417 or CP001726_1_670 or CP001726_1_676.

PWY4
- H2O + L-Arginine → NH3 + Citrulline in the cytosol. L-Arginine iminohydrolase (EC 3.5.3.6), encoded by CP001726_1_156 or CP001726_1_1945.

formaldehyde oxidation IV (thiol-independent)
- H2O + NAD + Formaldehyde → 2 H+ + NADH + Formate in the cytosol. Formaldehyde:NAD+ oxidoreductase (EC 1.2.1.46), encoded by CP001726_1_1834.

INDOLE-SALVAGE-PWY
- L-Serine + indol → H2O + L-Tryptophan in the cytosol. L-serine hydro-lyase (adding indole; L-tryptophan-forming) (EC 4.2.1.122), encoded by CP001726_1_1223.

L-homophenylalanine biosynthesis
- 2-Oxoglutarate + L-Phenylalanine ⇌ L-Glutamate + Phenylpyruvate in the cytosol. L-Phenylalanine:2-oxoglutarate aminotransferase (EC 2.6.1.1, 2.6.1.57, 2.6.1.27), encoded by CP001726_1_190 or CP001726_1_2134 or CP001726_1_382.

pyruvate fermentation to lactate
- NAD + L-Lactate ⇌ H+ + Pyruvate + NADH in the cytosol. (S)-Lactate:NAD+ oxidoreductase (EC 1.1.1.27), encoded by CP001726_1_2249.
- NAD + 3-Mercaptolactate ⇌ H+ + NADH + Mercaptopyruvate in the cytosol. 3-Mercaptolactate:NAD+ oxidoreductase (EC 1.1.1.27), encoded by CP001726_1_2249.

4-aminobutanoate degradation I
- H2O + NAD + 4-Oxobutanoate → 2 H+ + NADH + Succinate in the cytosol. Succinate-semialdehyde:NAD+ oxidoreductase (EC 1.2.1.24), encoded by CP001726_1_1834.

N-methylpyrrolidone degradation
- H2O + NAD + 4-Oxobutanoate → 2 H+ + NADH + Succinate in the cytosol. Succinate-semialdehyde:NAD+ oxidoreductase (EC 1.2.1.24), encoded by CP001726_1_1834.

4-hydroxyphenylacetate degradation
- H2O + NADP + 4-Oxobutanoate → 2 H+ + NADPH + Succinate in the cytosol. Succinate-semialdehyde:NADP+ oxidoreductase (EC 1.2.1.79), encoded by CP001726_1_1834.
- H2O + NAD + 5-Carboxymethyl-2-hydroxymuconic semialdehyde ⇌ 2 H+ + NADH + 5-Carboxymethyl-2-hydroxymuconate in the cytosol. 5-carboxymethyl-2-hydroxymuconic-semialdehyde:NAD+ oxidoreductase (EC 1.2.1.60), encoded by CP001726_1_1834.

nicotine degradation I (pyridine pathway)
- H2O + NADP + 4-Oxobutanoate → 2 H+ + NADPH + Succinate in the cytosol. Succinate-semialdehyde:NADP+ oxidoreductase (EC 1.2.1.79), encoded by CP001726_1_1834.

4-aminobutanoate degradation II
- H2O + NADP + 4-Oxobutanoate → 2 H+ + NADPH + Succinate in the cytosol. Succinate-semialdehyde:NADP+ oxidoreductase (EC 1.2.1.79), encoded by CP001726_1_1834.

nicotine degradation II (pyrrolidine pathway)
- H2O + NADP + 4-Oxobutanoate → 2 H+ + NADPH + Succinate in the cytosol. Succinate-semialdehyde:NADP+ oxidoreductase (EC 1.2.1.79), encoded by CP001726_1_1834.

jadomycin biosynthesis
- ATP + Acetyl-CoA + H2CO3 → Phosphate + H+ + ADP + Malonyl-CoA in the cytosol. Acetyl-CoA:carbon-dioxide ligase (ADP-forming) (EC 6.4.1.2), encoded by (CP001726_1_179 or CP001726_1_1980 or CP001726_1_2537) and CP001726_1_2538.

glycine biosynthesis IV
- L-Threonine → Acetaldehyde + Glycine in the cytosol. L-threonine acetaldehyde-lyase (glycine-forming) (EC 4.1.2.48, 4.1.2.5), no gene assigned.
- L-Allothreonine ⇌ Acetaldehyde + Glycine in the cytosol. L-Allothreonine acetaldehyde-lyase (EC 4.1.2.48, 4.1.2.5), no gene assigned.

CDP-diacylglycerol biosynthesis I
- H+ + NADH + Glycerone-phosphate → NAD + Glycerol-3-phosphate in the cytosol. sn-Glycerol-3-phosphate:NAD+ 2-oxidoreductase (EC 1.1.1.94), encoded by CP001726_1_1337.
- H+ + NADPH + Glycerone-phosphate → NADP + Glycerol-3-phosphate in the cytosol. sn-Glycerol-3-phosphate:NADP+ 2-oxidoreductase (EC 1.1.1.94), encoded by CP001726_1_1337.

CDP-diacylglycerol biosynthesis III
- H+ + NADH + Glycerone-phosphate → NAD + Glycerol-3-phosphate in the cytosol. sn-Glycerol-3-phosphate:NAD+ 2-oxidoreductase (EC 1.1.1.94), encoded by CP001726_1_1337.
- H+ + NADPH + Glycerone-phosphate → NADP + Glycerol-3-phosphate in the cytosol. sn-Glycerol-3-phosphate:NADP+ 2-oxidoreductase (EC 1.1.1.94), encoded by CP001726_1_1337.

CDP-diacylglycerol biosynthesis II
- H+ + NADH + Glycerone-phosphate → NAD + Glycerol-3-phosphate in the cytosol. sn-Glycerol-3-phosphate:NAD+ 2-oxidoreductase (EC 1.1.1.94), encoded by CP001726_1_1337.
- H+ + NADPH + Glycerone-phosphate → NADP + Glycerol-3-phosphate in the cytosol. sn-Glycerol-3-phosphate:NADP+ 2-oxidoreductase (EC 1.1.1.94), encoded by CP001726_1_1337.

glycerol degradation I
- ATP + Glycerol → H+ + ADP + Glycerol-3-phosphate in the cytosol. ATP:glycerol 3-phosphotransferase (EC 2.7.1.30), encoded by CP001726_1_1032.

L-cysteine degradation III
- 2-Oxoglutarate + L-Cysteine ⇌ L-Glutamate + Mercaptopyruvate in the cytosol. L-Cysteine:2-oxoglutarate aminotransferase (EC 2.6.1.1, 2.6.1.57, 2.6.1.27), encoded by CP001726_1_190 or CP001726_1_2134 or CP001726_1_382.

glycine biosynthesis I
- H2O + Glycine + 5-10-Methylenetetrahydrofolate ⇌ L-Serine + Tetrahydrofolate in the cytosol. 5,10-Methylenetetrahydrofolate:glycine hydroxymethyltransferase (EC 2.1.2.1), encoded by CP001726_1_1034.
- L-Serine + H4MPT → H2O + Glycine + 5,10-Methylenetetrahydromethanopterin in the cytosol. 5,10-methylenetetrahydromethanopterin:glycine hydroxymethyltransferase (EC 2.1.2.1), encoded by CP001726_1_1034. Closed in the default model.

pyrimidine nucleobases salvage I
- PRPP + Uracil → PPi + H+ + UMP in the cytosol. UMP:diphosphate phospho-alpha-D-ribosyltransferase (EC 2.4.2.9), encoded by CP001726_1_1035 or CP001726_1_1671.

anthranilate degradation III (anaerobic)
- ATP + CoA + Anthranilate → PPi + AMP + Anthranilyl-CoA in the cytosol. Anthranilate:CoA ligase (AMP-forming) (EC 6.2.1.32), encoded by CP001726_1_1697 or CP001726_1_1704.
- ATP + CoA + N-Methylanthranilate → PPi + AMP + N-Methylanthraniloyl-CoA in the cytosol. N-Methylanthranilate:CoA ligase (AMP-forming) (EC 6.2.1.32), encoded by CP001726_1_1697 or CP001726_1_1704.

anthranilate degradation II (aerobic)
- ATP + CoA + Anthranilate → PPi + AMP + Anthranilyl-CoA in the cytosol. Anthranilate:CoA ligase (AMP-forming) (EC 6.2.1.32), encoded by CP001726_1_1697 or CP001726_1_1704.
- ATP + CoA + N-Methylanthranilate → PPi + AMP + N-Methylanthraniloyl-CoA in the cytosol. N-Methylanthranilate:CoA ligase (AMP-forming) (EC 6.2.1.32), encoded by CP001726_1_1697 or CP001726_1_1704.

2-heptyl-3-hydroxy-4(1H)-quinolone biosynthesis
- ATP + CoA + Anthranilate → PPi + AMP + Anthranilyl-CoA in the cytosol. Anthranilate:CoA ligase (AMP-forming) (EC 6.2.1.32), encoded by CP001726_1_1697 or CP001726_1_1704.
- ATP + CoA + N-Methylanthranilate → PPi + AMP + N-Methylanthraniloyl-CoA in the cytosol. N-Methylanthranilate:CoA ligase (AMP-forming) (EC 6.2.1.32), encoded by CP001726_1_1697 or CP001726_1_1704.

4-hydroxy-2(1H)-quinolone biosynthesis
- ATP + CoA + Anthranilate → PPi + AMP + Anthranilyl-CoA in the cytosol. Anthranilate:CoA ligase (AMP-forming) (EC 6.2.1.32), encoded by CP001726_1_1697 or CP001726_1_1704.
- ATP + CoA + N-Methylanthranilate → PPi + AMP + N-Methylanthraniloyl-CoA in the cytosol. N-Methylanthranilate:CoA ligase (AMP-forming) (EC 6.2.1.32), encoded by CP001726_1_1697 or CP001726_1_1704.

aurachin RE biosynthesis
- ATP + CoA + Anthranilate → PPi + AMP + Anthranilyl-CoA in the cytosol. Anthranilate:CoA ligase (AMP-forming) (EC 6.2.1.32), encoded by CP001726_1_1697 or CP001726_1_1704.
- ATP + CoA + N-Methylanthranilate → PPi + AMP + N-Methylanthraniloyl-CoA in the cytosol. N-Methylanthranilate:CoA ligase (AMP-forming) (EC 6.2.1.32), encoded by CP001726_1_1697 or CP001726_1_1704.

aurachin A, B, C and D biosynthesis
- ATP + CoA + Anthranilate → PPi + AMP + Anthranilyl-CoA in the cytosol. Anthranilate:CoA ligase (AMP-forming) (EC 6.2.1.32), encoded by CP001726_1_1697 or CP001726_1_1704.
- ATP + CoA + N-Methylanthranilate → PPi + AMP + N-Methylanthraniloyl-CoA in the cytosol. N-Methylanthranilate:CoA ligase (AMP-forming) (EC 6.2.1.32), encoded by CP001726_1_1697 or CP001726_1_1704.

prenylated FMNH2 biosynthesis
- ATP + Choline → H+ + ADP + Phosphocholine in the cytosol. ATP:choline phosphotransferase (EC 2.7.1.32), encoded by CP001726_1_2023 or CP001726_1_2426.

cytidine-5'-diphosphate-glycerol biosynthesis
- NAD + Glycerol ⇌ H+ + NADH + D-Glyceraldehyde in the cytosol. Glycerol:NAD+ oxidoreductase (EC 1.1.1.21), encoded by CP001726_1_1695 or CP001726_1_2472.

PRPP biosynthesis
- ATP + ribose-5-phosphate → H+ + AMP + PRPP in the cytosol. ATP:D-ribose-5-phosphate diphosphotransferase (EC 2.7.6.1), encoded by CP001726_1_2757.
- ATP + alpha-D-Ribose 5-phosphate → H+ + AMP + PRPP in the cytosol. ATP:D-ribose-5-phosphate diphosphotransferase (EC 2.7.6.1), encoded by CP001726_1_2757.

GAPDHSYNEC-RXN-PWY
- Phosphate + NAD + Glyceraldehyde3-phosphate ⇌ H+ + NADH + 1,3-Bisphospho-D-glycerate in the cytosol. D-Glyceraldehyde-3-phosphate:NAD+ oxidoreductase(phosphorylating) (EC 1.2.1.12), encoded by CP001726_1_1776.
- H+ + NADPH + 1,3-Bisphospho-D-glycerate → Phosphate + NADP + Glyceraldehyde3-phosphate in the cytosol. D-Glyceraldehyde-3-phosphate:NADP+ oxidoreductase(phosphorylating) (EC 1.2.1.13), encoded by CP001726_1_1776.

pyrimidine ribonucleosides salvage II
- H2O + Uridine ⇌ Uracil + D-Ribose in the cytosol. Uridine ribohydrolase (EC 3.2.2.3), encoded by CP001726_1_289 or CP001726_1_3066.
- H2O + Uridine ⇌ Uracil + beta-D-Ribofuranose in the cytosol. Uridine ribohydrolase (EC 3.2.2.3), encoded by CP001726_1_289 or CP001726_1_3066.

L-arginine degradation IV (arginine decarboxylase/agmatine deiminase pathway)
- H2O + Agmatine → NH3 + N-Carbamoylputrescine in the cytosol. Agmatine iminohydrolase (EC 3.5.3.12), encoded by CP001726_1_2188 or CP001726_1_672 or CP001726_1_678.
- H2O + 2 H+ + N-Carbamoylputrescine → CO2 + NH3 + Putrescine in the cytosol. N-Carbamoylputrescine amidohydrolase (EC 3.5.1.53), encoded by CP001726_1_3057 or CP001726_1_672.

putrescine biosynthesis II
- H2O + Agmatine → NH3 + N-Carbamoylputrescine in the cytosol. Agmatine iminohydrolase (EC 3.5.3.12), encoded by CP001726_1_2188 or CP001726_1_672 or CP001726_1_678.
- H2O + 2 H+ + N-Carbamoylputrescine → CO2 + NH3 + Putrescine in the cytosol. N-Carbamoylputrescine amidohydrolase (EC 3.5.1.53), encoded by CP001726_1_3057 or CP001726_1_672.

L-histidine degradation IV
- 2-Oxoglutarate + L-Histidine ⇌ L-Glutamate + Imidazole pyruvate in the cytosol. L-histidine:2-oxoglutarate aminotransferase (EC 2.6.1.38), encoded by CP001726_1_1079.

imidazole-lactate degradation
- 2-Oxoglutarate + L-Histidine ⇌ L-Glutamate + Imidazole pyruvate in the cytosol. L-histidine:2-oxoglutarate aminotransferase (EC 2.6.1.38), encoded by CP001726_1_1079.

histamine biosynthesis
- H+ + L-Histidine → CO2 + Histamine in the cytosol. L-histidine carboxy-lyase (histamine-forming) (EC 4.1.1.22), encoded by CP001726_1_2494.

formaldehyde oxidation VII (THF pathway)
- NADP + 5-10-Methylenetetrahydrofolate ⇌ NADPH + 5-10-Methenyltetrahydrofolate in the cytosol. 5,10-methylenetetrahydrofolate:NADP+ oxidoreductase (EC 1.5.1.5), encoded by CP001726_1_2856.
- H2O + 5-10-Methenyltetrahydrofolate ⇌ H+ + 10-Formyltetrahydrofolate in the cytosol. 5,10-Methenyltetrahydrofolate 5-hydrolase(decyclizing) (EC 3.5.4.9), encoded by CP001726_1_2856.

4-methylphenol degradation to protocatechuate
- H2O + NADP + p-Hydroxybenzaldehyde ⇌ 2 H+ + NADPH + 4-Hydroxybenzoate in the cytosol. 4-Hydroxybenzaldehyde:NADP+ oxidoreductase (EC 1.2.1.96), encoded by CP001726_1_1834 or CP001726_1_2473.

D-arabinose degradation I
- H2O + NAD + Glycolaldehyde ⇌ 2 H+ + NADH + Glycolate in the cytosol. glycolaldehyde:NAD+ oxidoreductase (EC 1.2.1.21), encoded by CP001726_1_1834.
- H2O + NAD + L-Lactaldehyde → 2 H+ + NADH + L-Lactate in the cytosol. (S)-lactaldehyde:NAD+ oxidoreductase (EC 1.2.1.21), encoded by CP001726_1_1834.

benzoate degradation II (aerobic and anaerobic)
- ATP + CoA + Benzoate → PPi + H+ + AMP + Benzoyl-CoA in the cytosol. Benzoate:CoA ligase (AMP-forming) (EC 6.2.1.25), encoded by CP001726_1_1697 or CP001726_1_1704.

aminopropanol phosphate biosynthesis II
- NAD + L-Threonine → H+ + NADH + L-2-Amino-acetoacetate in the cytosol. L-Threonine:NAD+ oxidoreductase (EC 1.1.1.103), encoded by CP001726_1_2472.

L-threonine degradation II
- NAD + L-Threonine → H+ + NADH + L-2-Amino-acetoacetate in the cytosol. L-Threonine:NAD+ oxidoreductase (EC 1.1.1.103), encoded by CP001726_1_2472.

UDP-beta-L-arabinose biosynthesis I (from UDP-alpha-D-xylose)
- UDP-L-arabinose ⇌ UDP-xylose in the cytosol. UDP-L-arabinose 4-epimerase (EC 5.1.3.5), encoded by CP001726_1_3073.

acinetobactin biosynthesis
- ATP + 2,3-Dihydroxybenzoate → PPi + (2,3-Dihydroxybenzoyl)adenylate in the cytosol. ATP:2,3-dihydroxybenzoate adenylyltransferase (EC 2.7.7.58), encoded by CP001726_1_1815 or CP001726_1_1850.

anguibactin biosynthesis
- ATP + 2,3-Dihydroxybenzoate → PPi + (2,3-Dihydroxybenzoyl)adenylate in the cytosol. ATP:2,3-dihydroxybenzoate adenylyltransferase (EC 2.7.7.58), encoded by CP001726_1_1815 or CP001726_1_1850.

vanchrobactin biosynthesis
- ATP + 2,3-Dihydroxybenzoate → PPi + (2,3-Dihydroxybenzoyl)adenylate in the cytosol. ATP:2,3-dihydroxybenzoate adenylyltransferase (EC 2.7.7.58), encoded by CP001726_1_1815 or CP001726_1_1850.

myxochelin A and B biosynthesis
- ATP + 2,3-Dihydroxybenzoate → PPi + (2,3-Dihydroxybenzoyl)adenylate in the cytosol. ATP:2,3-dihydroxybenzoate adenylyltransferase (EC 2.7.7.58), encoded by CP001726_1_1815 or CP001726_1_1850.

methylamine degradation II
- ATP + L-Glutamate + Methanamine → Phosphate + H+ + ADP + N5-Methyl-L-glutamine in the cytosol. L-Glutamate:methylamine ligase (ADP-forming) (EC 6.3.4.12), encoded by CP001726_1_2012.

tetrahydrofolate salvage from 5,10-methenyltetrahydrofolate
- H2O + 5-10-Methenyltetrahydrofolate ⇌ H+ + 10-Formyltetrahydrofolate in the cytosol. 5,10-Methenyltetrahydrofolate 5-hydrolase(decyclizing) (EC 3.5.4.9), encoded by CP001726_1_2856.

taurine biosynthesis I
- H+ + L-Cysteate → CO2 + Taurine in the cytosol. 3-Sulfo-L-alanine carboxy-lyase (taurine-forming) (EC 4.1.1.15), encoded by CP001726_1_152 or CP001726_1_1559.

chorismate biosynthesis from 3-dehydroquinate
- Phosphoenolpyruvate + 3-phosphoshikimate ⇌ Phosphate + 5-O--1-Carboxyvinyl-3-phosphoshikimate in the cytosol. Phosphoenolpyruvate:3-phosphoshikimate 5-O-(1-carboxyvinyl)-transferase (EC 2.5.1.19), encoded by CP001726_1_1330.
- 5-O--1-Carboxyvinyl-3-phosphoshikimate → Phosphate + Chorismate in the cytosol. 5-O-(1-Carboxyvinyl)-3-phosphoshikimate phosphate-lyase (chorismate-forming) (EC 4.2.3.5), encoded by CP001726_1_2546.

NAD salvage pathway I (PNC VI cycle)
- PRPP + Niacin → PPi + Nicotinate ribonucleotide in the cytosol. Nicotinate D-ribonucleotide:diphosphate phosphoribosyltransferase (EC 6.3.4.21), encoded by CP001726_1_1146.
- H2O + ATP + PRPP + Niacin → PPi + Phosphate + H+ + ADP + Nicotinate ribonucleotide in the cytosol. nicotinic acid mononucleotide pyrophosphorylase (EC 6.3.4.21), encoded by CP001726_1_1146.

L-tyrosine biosynthesis II
- Oxaloacetate + Pretyrosine ⇌ L-Aspartate + Prephenate in the cytosol. L-arogenate:2-oxoglutarate aminotransferase (EC 2.6.1.1, 2.6.1.57, 2.6.1.27), encoded by CP001726_1_190 or CP001726_1_2134 or CP001726_1_382.

L-phenylalanine biosynthesis II
- Oxaloacetate + Pretyrosine ⇌ L-Aspartate + Prephenate in the cytosol. L-arogenate:2-oxoglutarate aminotransferase (EC 2.6.1.1, 2.6.1.57, 2.6.1.27), encoded by CP001726_1_190 or CP001726_1_2134 or CP001726_1_382.

L-tyrosine biosynthesis III
- Oxaloacetate + Pretyrosine ⇌ L-Aspartate + Prephenate in the cytosol. L-arogenate:2-oxoglutarate aminotransferase (EC 2.6.1.1, 2.6.1.57, 2.6.1.27), encoded by CP001726_1_190 or CP001726_1_2134 or CP001726_1_382.

L-rhamnose degradation I
- L-Xylulose 1-phosphate ⇌ Glycerone-phosphate + Glycolaldehyde in the cytosol. L-xylulose 1-phosphate glycolaldehyde-lyase (glycerone-phosphate-forming) (EC 4.1.2.19), encoded by CP001726_1_1114.
- L-Rhamnulose 1-phosphate ⇌ Glycerone-phosphate + L-Lactaldehyde in the cytosol. L-Rhamnulose-1-phosphate lactaldehyde-lyase (EC 4.1.2.19), encoded by CP001726_1_1114.

3-dehydroquinate biosynthesis I
- H2O + Phosphoenolpyruvate + D-Erythrose4-phosphate → Phosphate + DAHP in the cytosol. Phosphoenolpyruvate:D-erythrose-4-phosphate C-(1-carboxyvinyl)transferase (phosphate hydrolysing, 2-carboxy-2-oxoethyl-forming) (EC 2.5.1.54), encoded by CP001726_1_948.
- DAHP → Phosphate + 5-Dehydroquinate in the cytosol. 2-Dehydro-3-deoxy-D-arabino-heptonate 7-phosphate phosphate-lyase (cyclyzing) (EC 4.2.3.4), encoded by CP001726_1_2544.